One subsystem of AGORA2 Streptococcus agalactiae GB00965, a genome-scale metabolic model of Streptococcus agalactiae GB00965, version 2.01: 13 reactions and 16 genes.

1. 3,4-Dihydroxy-2-butanone-4-phosphate synthase, EC 4.1.99.12
   D-ribulose 5-phosphate(2-) => 3,4-dihydroxy-2-butanone 4-phosphate + Formate + H+  (cytosol)
   Genes: 1154964.3.238_6.peg

2. riboflavin synthase, EC 2.5.1.9
   4-(1-D-Ribitylamino)-5-aminouracil + 3,4-dihydroxy-2-butanone 4-phosphate => 6,7-Dimethyl-8-(1-D-ribityl)lumazine + 2 H2O + phosphate  (cytosol)
   Genes: 1154964.3.237_8.peg

3. riboflavin synthase, EC 2.5.1.9
   2 6,7-Dimethyl-8-(1-D-ribityl)lumazine => 4-(1-D-Ribitylamino)-5-aminouracil + Riboflavin  (cytosol)
   Genes: 1154964.3.239_10.peg

4. Riboflavin Kinase, EC 2.7.1.26
   ATP + Riboflavin => ADP + FMN + H+  (cytosol)
   Genes: 1154964.3.301_19_17.peg

5. FMN Adenylyltransferase, EC 2.7.7.2
   ATP + FMN + H+ => FAD + Diphosphate  (cytosol)
   Genes: 1154964.3.301_19_17.peg

6. FMN reductase, EC 1.5.1.29
   FMN + H+ + NADH => Reduced FMN + NAD+  (cytosol)
   Genes: WP_000673645.1 or QOR44_RS05405

7. diaminohydroxyphosphoribosylaminopryrimidine deaminase (25drapp), EC 3.5.4.26
   2,5-Diamino-6-(ribosylamino)-4-(3H)-pyrimidinone 5-phosphate + H2O + H+ => 5-Amino-6-(5-phosphoribosylamino)uracil + Ammonium  (cytosol)
   Genes: 1154964.3.240_2_5.peg

8. 5-amino-6-(5-phosphoribosylamino)uracil reductase, EC 1.1.1.193
   5-Amino-6-(5-phosphoribosylamino)uracil + H+ + NADPH => 5-Amino-6-(5-phosphoribitylamino)uracil + NADP+  (cytosol)
   Genes: 1154964.3.240_2_5.peg

9. pyrimidine phosphatase, EC 3.1.3.-
   5-Amino-6-(5-phosphoribitylamino)uracil + H2O => 4-(1-D-Ribitylamino)-5-aminouracil + phosphate  (cytosol)

10. GTP cyclohydrolase II, EC 3.5.4.25
   GTP + 3 H2O => 2,5-Diamino-6-hydroxy-4-(5-phosphoribosylamino)-pyrimidine + Formate + 2 H+ + Diphosphate  (cytosol)
   Genes: 1154964.3.238_6.peg

11. diaminohydroxyphosphoribosylaminopyrimidine deaminase, EC 3.5.4.26
   2,5-Diamino-6-hydroxy-4-(5-phosphoribosylamino)-pyrimidine + H2O + H+ => 5-Amino-6-(5-phosphoribosylamino)uracil + Ammonium  (cytosol)
   Genes: SAG0373_RS0101210 and SAG0373_RS0101210

12. GTP diphosphokinase, EC 2.7.6.5
   ATP + GTP => AMP + Guanosine 3-diphosphate 5-triphosphate + H+  (cytosol)
   Genes: SAG0373_RS0107645 or (WP_000891067.1 or SAG0373_RS0102935 or SAG0373_RS0104330 or WP_000449641.1 or QOR44_RS09180 or WP_000061344.1)

13. 5-Nucleotidase (dTMP), EC 3.1.3.35, 3.1.3.5, 3.1.3.89
   H2O + NMN => phosphate + N-Ribosylnicotinamide  (cytosol)
   Genes: SAG0373_RS0105220

Subsystem: Vitamin B2 metabolism